Streptomycin biosynthesis - Mesorhizobium sp. 131-2-1
KEGG pathway mesx00521
Organism: Mesorhizobium sp. 131-2-1
The steps and any description are KEGG's general ones. This genome's genes are matched to them by orthology.
Only part of this genome's gene assignments is listed here.
Class: Metabolism > Biosynthesis of other secondary metabolites

[Reactions]
D-Glucose 1-phosphate <=> D-Glucose 6-phosphate (R08639, EC 5.4.2.2). Catalysed by phosphoglucomutase: MesoLj131a_49690.
